De Novo Triacylglycerol Biosynthesis TG(a-25:0/a-17:0/13:0) (PW148667)

Organism: Mus musculus
Category: Metabolic
Propagated by homology from PW040076

Description:
A triglyceride (TG, triacylglycerol, TAG, or triacylglyceride) is an ester derived from glycerol and three fatty acids. Triglycerides are the main constituents of body fat in humans and other animals, as well as vegetable fat. They are also present in the blood to enable the bidirectional transference of adipose fat and blood glucose from the liver, and are a major component of human skin oils. (Wikipedia) De novo biosynthesis of triglycerides is also known as the phosphatidic acid pathway, and it is mainly associated with the liver and adipose tissue. All membrane-localized enzymes are coloured dark green in the image. First, dihydroxyacetone phosphate (or glycerone phosphate) from glycolysis is used by the cytosolic enzyme glycerol-3-phosphate dehydrogenase [NAD(+)] to synthesize sn-glycerol 3-phosphate. Second, the mitochondrial outer membrane enzyme glycerol-3-phosphate acyltransferase esterifies an acyl-group to the sn-1 position of sn-glycerol 3-phosphate to form 1-acyl-sn-glycerol 3-phosphate (lysophosphatidic acid or LPA). The next three steps are localized to the endoplasmic reticulum membrane. The enzyme 1-acyl-sn-glycerol-3-phosphate acyltransferase converts LPA into phosphatidic acid (1,2-diacyl-sn-glycerol 3-phosphate) by esterifying an acyl-group to the sn-2 position of the glycerol backbone. Next, magnesium-dependent phosphatidate phosphatase catalyzes the conversion of phosphatidic acid into diacylglycerol. Last, the enzyme diacylglycerol O-acyltransferase synthesizes triacylglycerol from diacylglycerol and a fatty acyl-CoA.

Proteins:
Glycerol-3-phosphate dehydrogenase [NAD(+)], cytoplasmic (Gpd1, P13707); Glycerol-3-phosphate dehydrogenase [NAD(+)], cytoplasmic (Gpd1, Q5DTS5); Glycerol-3-phosphate acyltransferase; 1-acyl-sn-glycerol-3-phosphate acyltransferase

Genes in the diagram:
Gpam, Agpat1, Lpin1, Dgat1

Metabolites:
Anteisoheptadecanoyl-CoA; Anteisopentacosanoyl-CoA; Coenzyme A; DG(a-25:0/a-17:0/0:0); Dihydroxyacetone phosphate; Glycerol 3-phosphate; Hydrogen Ion; LysoPA(a-25:0/0:0); NAD; NADH; PA(a-25:0/a-17:0); Phosphate; TG(a-25:0/a-17:0/13:0); Tridecanoyl-CoA; Water

Reactions among these elements:
1. Dihydroxyacetone phosphate + NADH => Glycerol 3-phosphate + NAD; catalysed by Glycerol-3-phosphate dehydrogenase [NAD(+)], cytoplasmic (Gpd1)
2. Anteisopentacosanoyl-CoA + Glycerol 3-phosphate => Coenzyme A + LysoPA(a-25:0/0:0); catalysed by Glycerol-3-phosphate acyltransferase (Gpam)
3. LysoPA(a-25:0/0:0) + Anteisoheptadecanoyl-CoA => Coenzyme A + PA(a-25:0/a-17:0); catalysed by 1-Acyl-sn-glycerol-3-phosphate acyltransferase (Agpat2)
4. PA(a-25:0/a-17:0) + Water => DG(a-25:0/a-17:0/0:0) + Phosphate; catalysed by Phosphatidate phosphatase (Lpin1)
5. DG(a-25:0/a-17:0/0:0) + Tridecanoyl-CoA => TG(a-25:0/a-17:0/13:0) + Coenzyme A; catalysed by Diacylglycerol O-acyltransferase